One subsystem of 425254.0 (lanl/friendlyNets), a genome-scale metabolic model of Cellulosilyticum ruminicola: 6 reactions and 6 genes.
The model file names no subsystems; reactions are grouped by the subsystem or pathway that their identifiers have in BiGG, VMH, KEGG or MetaCyc, so a group may be only a fragment of its pathway.

reaction | equation | compartment | EC | gene rule | PMID
ATP:D-tagatose-6-phosphate 1-phosphotransferase | D-Tagatose 6-phosphate + ATP -> D-Tagatose 1,6-biphosphate + ADP + H+ | cytosol | 2.7.1.11, 2.7.1.144, 2.7.1.56 | WP_054741533.1 | -
UDPglucose 4-epimerase | UDP-glucose <-> UDP-galactose | cytosol | 5.1.3.2 | WP_054742714.1 or WP_054739928.1 | -
UDPglucose:alpha-D-galactose-1-phosphate uridylyltransferase | UDP-glucose + D-Galactose 1-phosphate <-> UDP-galactose + Glucose-1-phosphate | cytosol | 2.7.7.12 | WP_054739931.1 | -
N-Acetyl-D-galactosamine 6-phosphate amidohydrolase | N-Acetyl-D-galactosamine 6-phosphate + H2O <-> D-Galactosamine 6-phosphate + Acetate | cytosol | 3.5.1.25 | WP_054741265.1 | -
ATP:D-galactose 1-phosphotransferase | ATP + Galactose -> ADP + H+ + D-Galactose 1-phosphate | cytosol | 2.7.1.6 | WP_054739927.1 | -
UTP:alpha-D-galactose-1-phosphate uridylyltransferase | D-Galactose 1-phosphate + UTP -> PPi + UDP-galactose | cytosol | 2.7.7.10 | WP_054739931.1 | -

Genes: WP_054741533.1, WP_054742714.1, WP_054739928.1, WP_054739931.1, WP_054741265.1, WP_054739927.1

Subsystem: Galactose metabolism